# Cardiolipin Biosynthesis CL(18:4(6Z,9Z,12Z,15Z)/22:5(4Z,7Z,10Z,13Z,16Z)/18:2(9Z,12Z)/20:2(11Z,14Z)) (SMP0298599)

Organism: Mus musculus
Category: Metabolite Pathway / Metabolic
Propagated by homology from SMP0220517

## Summary
Cardiolipin (CL) is an important component of the inner mitochondrial membrane where it constitutes about 20% of the total lipid composition. It is essential for the optimal function of numerous enzymes that are involved in mitochondrial energy metabolism (Wikipedia). Cardiolipin biosynthesis occurs mainly in the mitochondria, but there also exists an alternative synthesis route for CDP-diacylglycerol that takes place in the endoplasmic reticulum. This second route may supplement this pathway. All membrane-localized enzymes are coloured dark green in the image. First, dihydroxyacetone phosphate (or glycerone phosphate) from glycolysis is used by the cytosolic enzyme glycerol-3-phosphate dehydrogenase [NAD(+)] to synthesize sn-glycerol 3-phosphate. Second, the mitochondrial outer membrane enzyme glycerol-3-phosphate acyltransferase esterifies an acyl-group to the sn-1 position of sn-glycerol 3-phosphate to form 1-acyl-sn-glycerol 3-phosphate (lysophosphatidic acid or LPA). Third, the enzyme 1-acyl-sn-glycerol-3-phosphate acyltransferase converts LPA into phosphatidic acid (PA or 1,2-diacyl-sn-glycerol 3-phosphate) by esterifying an acyl-group to the sn-2 position of the glycerol backbone. PA is then transferred to the inner mitochondrial membrane to continue cardiolipin synthesis. Fourth, magnesium-dependent phosphatidate cytidylyltransferase catalyzes the conversion of PA into CDP-diacylglycerol. Fifth, CDP-diacylglycerol--glycerol-3-phosphate 3-phosphatidyltransferase synthesizes phosphatidylglycerophosphate (PGP). Sixth, phosphatidylglycerophosphatase and protein-tyrosine phosphatase dephosphorylates PGP to form phosphatidylglycerol (PG). Last, cardiolipin synthase catalyzes the synthesis of cardiolipin by transferring a phosphatidyl group from a second CDP-diacylglycerol to PG. It requires a divalent metal cation cofactor.

## References
PMID 3027100, PMID 3755721, PMID 3015943